One subsystem of Gut microbiome atlas model msp_0134, a genome-scale metabolic model of Megamonas funiformis == rupellensis (metagenomic species pangenome msp_0134): 58 reactions.
The model file names no subsystems; reactions are grouped by the subsystem or pathway that their identifiers have in BiGG, VMH, KEGG or MetaCyc, so a group may be only a fragment of its pathway.

1. rxn00107, EC 2.7.4.6
   ATP + 2'-Deoxy-5-hydroxymethylcytidine-5'-diphosphate <=> ADP + 2'-Deoxy-5-hydroxymethylcytidine-5'-triphosphate  (cytosol)

2. ATP:nucleoside-diphosphate phosphatransferase, EC 2.7.4.6
   ATP + UDP <=> ADP + UTP  (cytosol)

3. UTP:cytidine 5'-phosphotransferase, EC 2.7.1.48
   UTP + Cytidine => UDP + CMP  (cytosol)

4. UTP:ammonia ligase(ADP-forming), EC 6.3.4.2
   ATP + NH3 + UTP <=> ADP + Phosphate + CTP + 2 H+  (cytosol)

5. CTP aminohydrolase, EC 3.5.4.13
   H2O + CTP + H+ => NH3 + UTP  (cytosol)

6. UTP:ammonia ligase(ADP-forming), EC 6.3.4.2
   H2O + ATP + L-Glutamine + UTP => ADP + Phosphate + L-Glutamate + CTP + 2 H+  (cytosol)

7. ATP:nucleoside-diphosphate phosphatransferase, EC 2.7.4.6
   ATP + CDP <=> ADP + CTP  (cytosol)

8. UTP:uridine 5'-phosphotransferase, EC 2.7.1.48
   UTP + Uridine => UDP + UMP  (cytosol)

9. ATP:nucleoside-phosphate phosphotransferase, EC 2.7.4.4, 2.7.4.14, 2.7.4.22, 2.7.4.-
   ATP + UMP <=> ADP + UDP  (cytosol)

10. Uridine 5'-monophosphate phosphohydrolase, EC 3.1.3.5, 3.1.3.5
   H2O + UMP => Phosphate + H+ + Uridine  (cytosol)

11. ATP:uridine 5'-phosphotransferase, EC 2.7.1.48
   ATP + Uridine => ADP + UMP  (cytosol)

12. Orotidine-5'-phosphate carboxy-lyase, EC 4.1.1.23
   H+ + Orotidylic acid <=> CO2 + UMP  (cytosol)

13. GTP:uridine 5'-phosphotransferase, EC 2.7.1.48
   GTP + Uridine => GDP + UMP  (cytosol)

14. ITP:uridine 5'-phosphotransferase, EC 2.7.1.48
   ITP + Uridine => IDP + UMP  (cytosol)

15. Uridine ribohydrolase, EC 3.2.2.3, 3.2.2.8
   H2O + Uridine <=> Uracil + D-Ribose  (cytosol)

16. UMP:pyrophosphate phosphoribosyltransferase, EC 2.4.2.9
   Uracil + PRPP => PPi + UMP  (cytosol)

17. 5,6-Dihydrouracil:NAD+ oxidoreductase, EC 1.3.1.1
   NADH + H+ + Uracil => NAD + Hydrouracil  (cytosol)

18. 5,6-Dihydrouracil amidohydrolase, EC 3.5.2.2
   H2O + Hydrouracil => H+ + 3-Ureidopropanoate  (cytosol)

19. N-Carbamoyl-beta-alanine amidohydrolase, EC 3.5.1.6
   H2O + 2 H+ + 3-Ureidopropanoate => CO2 + NH3 + beta-Alanine  (cytosol)

20. Uridine:orthophosphate ribosyltransferase, EC 2.4.2.2, 2.4.2.3
   Phosphate + H+ + Uridine <=> Uracil + Ribose 1-phosphate  (cytosol)

21. deoxyuridine:orthophosphate 2-deoxy-D-ribosyltransferase, EC 2.4.2.1, 2.4.2.4, 2.4.2.23, 2.4.2.2
   Phosphate + H+ + Deoxyuridine <=> Uracil + deoxyribose-1-phosphate  (cytosol)

22. Thymidine:orthophosphate deoxyribosyltransferase, EC 2.4.2.4
   Phosphate + H+ + Thymidine <=> Thymine + deoxyribose-1-phosphate  (cytosol)

23. 5,6-Dihydrothymine:NAD+ oxidoreductase, EC 1.3.1.1
   NADH + H+ + Thymine => NAD + Dihydrothymine  (cytosol)

24. 5,6-Dihydrothymine amidohydrolase, EC 3.5.2.2
   H2O + Dihydrothymine => H+ + 3-Ureidoisobutyrate  (cytosol)

25. 3-Ureidoisobutyrate amidohydrolase, EC 3.5.1.6
   H2O + 2 H+ + 3-Ureidoisobutyrate => CO2 + NH3 + 3-Aminoisobutanoate  (cytosol)

26. Cytidine:orthophosphate alpha-D-ribosyltransferase, EC 2.4.2.2
   Phosphate + H+ + Cytidine <=> Cytosine + Ribose 1-phosphate  (cytosol)

27. Cytidine-5'-monophosphate phosphoribo(deoxyribo)hydrolase, EC 3.2.2.10
   H2O + CMP <=> ribose-5-phosphate + Cytosine  (cytosol)

28. Cytosine aminohydrolase, EC 3.5.4.1
   H2O + H+ + Cytosine => NH3 + Uracil  (cytosol)

29. dGTP:uridine 5'-phosphotransferase, EC 2.7.1.48
   dGTP + Uridine => UMP + dGDP  (cytosol)

30. dUTP:uridine 5'-phosphotransferase, EC 2.7.1.48
   Uridine + dUTP => UMP + dUDP  (cytosol)

31. ATP:dTMP phosphotransferase, EC 2.7.4.4, 2.7.4.9
   ATP + dUMP <=> ADP + dUDP  (cytosol)

32. ATP:nucleoside-diphosphate phosphatransferase, EC 2.7.4.6
   ATP + dUDP <=> ADP + dUTP  (cytosol)

33. dUTP nucleotidohydrolase, EC 3.6.1.19, 3.6.1.23
   H2O + dUTP => PPi + dUMP  (cytosol)

34. 5'-nucleotidase (dUMP), EC 3.1.3.5, 3.1.3.5
   H2O + dUMP => Phosphate + H+ + Deoxyuridine  (cytosol)

35. ATP:deoxyuridine 5'-phosphotransferase, EC 2.7.1.21
   ATP + Deoxyuridine => ADP + dUMP  (cytosol)

36. dUTP:cytidine 5'-phosphotransferase, EC 2.7.1.48
   dUTP + Cytidine => CMP + dUDP  (cytosol)

37. Ribonucleotide reductase: UTP, EC 1.17.4.2
   UTP + trdrd => H2O + dUTP + trdox  (cytosol)

38. Cytidine-5'-monophosphate phosphohydrolase, EC 3.1.3.5, 3.1.3.5
   H2O + CMP => Phosphate + H+ + Cytidine  (cytosol)

39. ATP:cytidine 5'-phosphotransferase, EC 2.7.1.48
   ATP + Cytidine => ADP + CMP  (cytosol)

40. GTP:cytidine 5'-phosphotransferase, EC 2.7.1.48
   GTP + Cytidine => GDP + CMP  (cytosol)

41. ITP:cytidine 5'-phosphotransferase, EC 2.7.1.48
   ITP + Cytidine => CMP + IDP  (cytosol)

42. Cytidine aminohydrolase, EC 3.5.4.5
   H2O + H+ + Cytidine => NH3 + Uridine  (cytosol)

43. dGTP:cytidine 5'-phosphotransferase, EC 2.7.1.48
   dGTP + Cytidine => CMP + dGDP  (cytosol)

44. ATP:CMP phosphotransferase, EC 2.7.4.14
   ATP + CMP <=> ADP + CDP  (cytosol)

45. Carbon-dioxide:L-glutamine amido-ligase (ADP-forming,, EC 6.3.5.5
   H2O + 2 ATP + L-Glutamine + H2CO3 => 2 ADP + Phosphate + L-Glutamate + H+ + Carbamoylphosphate  (cytosol)

46. Carbamoyl-phosphate:L-aspartate carbamoyltransferase, EC 2.1.3.2
   L-Aspartate + Carbamoylphosphate => Phosphate + 2 H+ + N-Carbamoyl-L-aspartate  (cytosol)

47. (S)-Dihydroorotate amidohydrolase, EC 3.5.2.3
   H2O + S-Dihydroorotate <=> H+ + N-Carbamoyl-L-aspartate  (cytosol)

48. 5-Methylcytosine aminohydrolase, EC 3.5.4.1
   H2O + H+ + 5-Methylcytosine => NH3 + Thymine  (cytosol)

49. (S)-Dihydroorotate:(acceptor) oxidoreductase, EC 1.3.1.14, 1.3.99.11, 1.3.3.2
   NADH + H+ + Orotate => NAD + S-Dihydroorotate  (cytosol)

50. Orotidine-5'-phosphate:pyrophosphate phosphoribosyltransferase, EC 2.4.2.10
   PRPP + Orotate => PPi + Orotidylic acid  (cytosol)

51. ATP:dTMP phosphotransferase, EC 2.7.4.12, 2.7.4.9
   ATP + dTMP <=> ADP + dTDP  (cytosol)

52. Deoxycytidine aminohydrolase, EC 3.5.4.14, 3.5.4.5
   H2O + H+ + Deoxycytidine => NH3 + Deoxyuridine  (cytosol)

53. 2',3'-Cyclic UMP 3'-nucleotidohydrolase, EC 3.1.4.16
   H2O + 2',3'-Cyclic UMP => 3'-UMP  (cytosol)

54. Uridine 3'-monophosphate phosphohydrolase, EC 3.1.3.6
   H2O + 3'-UMP => Phosphate + H+ + Uridine  (cytosol)

55. 2',3'-Cyclic CMP 3'-nucleotidohydrolase, EC 3.1.4.16
   H2O + 2',3'-Cyclic CMP => 3'-CMP  (cytosol)

56. Cytidine 3'-phosphate phosphohydrolase, EC 3.1.3.6
   H2O + 3'-CMP => Phosphate + H+ + Cytidine  (cytosol)

57. TRDR, EC 1.6.4.5, 1.8.1.9
   NADP + trdrd => NADPH + H+ + trdox  (cytosol)

58. 2'-Deoxyuridine 5'-diphosphate:oxidized-thioredoxin, EC 1.17.4.1
   UDP + trdrd => H2O + dUDP + trdox  (cytosol)

Subsystem: Pyrimidine metabolism